Glyoxylate and dicarboxylate metabolism in Kocuria rhizophila DC2201
Subsystem of AGORA 1.03 Kocuria rhizophila DC2201, a genome-scale metabolic model of Kocuria rhizophila DC2201. It holds 10 reactions and 12 genes.

- Formate + NAD+ -> CO2 + NADH in the cytosol. Formate Dehydrogenase (EC 1.2.1.2), encoded by g.1142.peg.2341 or g.1142.peg.2191 or g.1142.peg.1651.
- CO2 + glycolaldehyde -> H+ + 3-hydroxypyruvate in the cytosol. Glycoaldehyde:CO2 ligase, encoded by g.1142.peg.1264 or g.1142.peg.1406.
- 3-hydroxypyruvate <-> 2-Hydroxy-3-oxopropanoate in the cytosol. hydroxypyruvate isomerase (EC 5.3.1.22), encoded by g.1142.peg.1707.
- 2-Hydroxy-3-oxopropanoate + H+ + NADH <-> D-glycerate + NAD+ in the cytosol. tartronate semialdehyde reductase (EC 1.1.1, 1.1.1.60), encoded by g.1142.peg.2105 or g.1142.peg.2105.
- 2-Hydroxy-3-oxopropanoate + H+ + NADPH -> D-glycerate + NADP+ in the cytosol. tartronate semialdehyde reductase, NADP, encoded by g.1142.peg.2105 or g.1142.peg.2105.
- Oxidized ferredoxin + 2 L-glutamate(1-) <-> 2-Oxoglutarate + Reduced ferredoxin + L-glutamine in the cytosol. glu-L[c]:ferredoxin oxidoreductase (transaminating), encoded by 378753.3.peg.1833.
- CoA + H+ + (S)-malate(2-) <-> Acetyl-CoA + glyoxylate + H2O in the cytosol. Glyoxylate synthase, reversible, encoded by g.1142.peg.1583.
- glyoxylate + H2O + NAD+ -> 2 H+ + NADH + oxalate(2-) in the cytosol. Glyoxylate Oxidase, encoded by g.1142.peg.279 or g.1142.peg.1386.
- H+ + (S)-lactaldehyde + NADH <-> (S)-propane-1,2-diol + NAD+ in the cytosol. lacaldehyde reductase (S-propane-1,2-diol forming) (EC 1.1.1.77), no gene assigned.
- 2-phosphonatoglycolate(3-) + H2O -> glycolate + phosphate in the cytosol. Phosphoglycolate Phosphatase (EC 3.1.3.18), encoded by g.1142.peg.793.

Genes: g.1142.peg.2341, g.1142.peg.2191, g.1142.peg.1651, g.1142.peg.1264, g.1142.peg.1406, 378753.3.peg.1833, g.1142.peg.279, g.1142.peg.1386, g.1142.peg.1583, g.1142.peg.1707, g.1142.peg.793, g.1142.peg.2105